One subsystem of blankName (saracardoso/Metabolic_Models), a genome-scale metabolic model of Homo sapiens: 4034 reactions and 586 genes (part 2 of 21).

172. MAR06291
   H+ [cytosol] + isocitrate [cytosol] + malate [mitochondria] → H+ [mitochondria] + isocitrate [mitochondria] + malate [cytosol]
   Genes: SLC25A1
   Evidence: PMID 14598172 Closed in the default model.

173. MAR06297
   isocitrate [mitochondria] + PEP [cytosol] → isocitrate [cytosol] + PEP [mitochondria]
   Genes: SLC25A1
   Evidence: PMID 14598172 Closed in the default model.

174. MAR06292
   H+ [cytosol] + isocitrate [cytosol] + oxalate [mitochondria] → H+ [mitochondria] + isocitrate [mitochondria] + oxalate [cytosol]
   Genes: SLC25A1
   Evidence: PMID 14598172 Closed in the default model.

175. Mitochondrial Carrier (Mc) Tcdb:2.A.29.7.2
   isocitrate [mitochondria] + malate [cytosol] → isocitrate [cytosol] + malate [mitochondria]
   Genes: SLC25A1
   Evidence: PMID 14598172, 16919238, 17173541, 18406340, 8132483 Closed in the default model.

176. MAR06986
   isocitrate [cytosol] ⇌ isocitrate [peroxisome]

177. Transport of Isocitrate
   isocitrate [extracellular] ⇌ isocitrate [cytosol]

178. MAR03949
   malate [mitochondria] + OAA [cytosol] → malate [cytosol] + OAA [mitochondria] Closed in the default model.

179. MAR04855
   fumarate [cytosol] + malate [mitochondria] ⇌ fumarate [mitochondria] + malate [cytosol]
   Genes: SLC25A11
   Evidence: PMID 14598172, 17173541, 18406340, 10585886, 4424886, 4441366, 5099217, 8329439

180. MAR04865
   malate [cytosol] + Pi [mitochondria] → malate [mitochondria] + Pi [cytosol]
   Genes: SLC25A10
   Evidence: PMID 14598172, 10585886, 4424886, 4441366, 5099217, 8329439 Closed in the default model.

181. MAR06295
   cis-aconitate [cytosol] + H+ [cytosol] + malate [mitochondria] → cis-aconitate [mitochondria] + H+ [mitochondria] + malate [cytosol]
   Genes: SLC25A1
   Evidence: PMID 14598172 Closed in the default model.

182. Mitochondrial Carrier (Mc) Tcdb:2.A.29.7.2
   cis-aconitate [mitochondria] + succinate [cytosol] → cis-aconitate [cytosol] + succinate [mitochondria]
   Genes: SLC25A1
   Evidence: PMID 14598172, 16919238, 17173541, 18406340, 8132483 Closed in the default model.

183. MAR06294
   cis-aconitate [cytosol] + H+ [cytosol] + succinate [mitochondria] → cis-aconitate [mitochondria] + H+ [mitochondria] + succinate [cytosol]
   Genes: SLC25A1
   Evidence: PMID 14598172 Closed in the default model.

184. Mitochondrial Carrier (Mc) Tcdb:2.A.29.7.2
   cis-aconitate [mitochondria] + malate [cytosol] → cis-aconitate [cytosol] + malate [mitochondria]
   Genes: SLC25A1
   Evidence: PMID 14598172, 16919238, 17173541, 18406340, 8132483 Closed in the default model.

185. MAR06296
   cis-aconitate [cytosol] + H+ [cytosol] + oxalate [mitochondria] → cis-aconitate [mitochondria] + H+ [mitochondria] + oxalate [cytosol]
   Genes: SLC25A1
   Evidence: PMID 14598172 Closed in the default model.

186. Mitochondrial Carrier (Mc) Tcdb:2.A.29.7.2
   cis-aconitate [mitochondria] + oxalate [cytosol] → cis-aconitate [cytosol] + oxalate [mitochondria]
   Genes: SLC25A1
   Evidence: PMID 14598172, 16919238, 17173541, 18406340, 8132483 Closed in the default model.

187. Transport of Cis-Aconitate, Extracellular
   cis-aconitate [cytosol] + 3 Na+ [cytosol] → 3 Na+ [extracellular] + cis-aconitate [extracellular] Closed in the default model.

188. MAR06531
   2 chloride [extracellular] + oxalate [cytosol] → 2 chloride [cytosol] + oxalate [extracellular]
   Genes: SLC26A6

189. MAR07902
   2 HCO3- [cytosol] + oxalate [extracellular] → 2 HCO3- [extracellular] + oxalate [cytosol]
   Genes: SLC26A3 or SLC26A1 or SLC26A2 Closed in the default model.

190. MAR06069
   HCO3- [cytosol] + lithocholate [extracellular] + S-glutathionyl-2-4-dinitrobenzene [cytosol] ⇌ HCO3- [extracellular] + lithocholate [cytosol] + S-glutathionyl-2-4-dinitrobenzene [extracellular]
   Genes: SLCO1A2 and SLCO1B3
   Evidence: PMID 11076394, 11076396, 14579113

191. MAR06070
   HCO3- [cytosol] + lithocholate [extracellular] + S-glutathionyl-ethacrynic acid [cytosol] ⇌ HCO3- [extracellular] + lithocholate [cytosol] + S-glutathionyl-ethacrynic acid [extracellular]
   Genes: SLCO1A2 and SLCO1B3
   Evidence: PMID 11076394, 11076396, 14579113

192. MAR06115
   HCO3- [cytosol] + S-glutathionyl-2-4-dinitrobenzene [cytosol] + triiodothyronine [extracellular] ⇌ HCO3- [extracellular] + S-glutathionyl-2-4-dinitrobenzene [extracellular] + triiodothyronine [cytosol]
   Genes: SLCO1A2 and SLCO1B3
   Evidence: PMID 14579113, 11076396

193. MAR06133
   dehydroepiandrosterone sulfate [extracellular] + glutathionyl-leukotriene C4 [cytosol] + HCO3- [cytosol] ⇌ dehydroepiandrosterone sulfate [cytosol] + glutathionyl-leukotriene C4 [extracellular] + HCO3- [extracellular]
   Genes: SLCO1B1
   Evidence: PMID 14579113, 11076396

194. MAR07951
   dehydroepiandrosterone sulfate [cytosol] → dehydroepiandrosterone sulfate [endoplasmic reticulum] Closed in the default model.

195. Dhea Transport by ABCa11
   ATP [cytosol] + dehydroepiandrosterone sulfate [cytosol] + H2O [cytosol] → ADP [cytosol] + dehydroepiandrosterone sulfate [extracellular] + H+ [cytosol] + Pi [cytosol]
   Genes: ABCC11 Closed in the default model.

196. MAR06134
   dehydroepiandrosterone sulfate [extracellular] + HCO3- [cytosol] + S-glutathionyl-2-4-dinitrobenzene [cytosol] → dehydroepiandrosterone sulfate [cytosol] + HCO3- [extracellular] + S-glutathionyl-2-4-dinitrobenzene [extracellular]
   Genes: SLCO1B1
   Evidence: PMID 14579113, 11076396 Closed in the default model.

197. MAR06142
   20-hydroxy-arachidonate [cytosol] + glutathionyl-leukotriene C4 [extracellular] + HCO3- [extracellular] → 20-hydroxy-arachidonate [extracellular] + glutathionyl-leukotriene C4 [cytosol] + HCO3- [cytosol]
   Genes: SLCO1B1
   Evidence: PMID 14579113, 11076396 Closed in the default model.

198. MAR01898
   glutathionyl-leukotriene C4 [cytosol] + HCO3- [cytosol] + noradrenaline [extracellular] → glutathionyl-leukotriene C4 [extracellular] + HCO3- [extracellular] + noradrenaline [cytosol]
   Genes: SLC7A9 or SLCO1A2 or SLCO1B3
   Evidence: PMID 14579113 Closed in the default model.

199. MAR06151
   glutathionyl-leukotriene C4 [cytosol] + HCO3- [cytosol] + leukotriene B4 [extracellular] ⇌ glutathionyl-leukotriene C4 [extracellular] + HCO3- [extracellular] + leukotriene B4 [cytosol]
   Genes: SLCO1B1
   Evidence: PMID 14579113, 11076396

200. MAR06160
   bilirubin-monoglucuronoside [extracellular] + glutathionyl-leukotriene C4 [cytosol] + HCO3- [cytosol] ⇌ bilirubin-monoglucuronoside [cytosol] + glutathionyl-leukotriene C4 [extracellular] + HCO3- [extracellular]
   Genes: SLCO1B1
   Evidence: PMID 14579113, 11076396

201. MAR06258
   bilirubin-monoglucuronoside [cytosol] → bilirubin-monoglucuronoside [extracellular]
   Genes: SLC22A10
   Evidence: PMID 12883891, 12856180, 11023036, 1554704, 18021224, 4553030, 793184, 8725559, 8781017, 12739169 Closed in the default model.

202. MAR06107
   bilirubin-monoglucuronoside [extracellular] + GSH [cytosol] + HCO3- [cytosol] → bilirubin-monoglucuronoside [cytosol] + GSH [extracellular] + HCO3- [extracellular]
   Genes: SLCO1B1
   Evidence: PMID 11076394, 11076396, 14579113 Closed in the default model.

203. MAR08633
   ATP [cytosol] + bilirubin-monoglucuronoside [cytosol] + H2O [cytosol] → ADP [cytosol] + bilirubin-monoglucuronoside [extracellular] + H+ [cytosol] + Pi [cytosol]
   Genes: ABCC1

204. MAR06161
   bilirubin-monoglucuronoside [extracellular] + HCO3- [cytosol] + S-glutathionyl-2-4-dinitrobenzene [cytosol] → bilirubin-monoglucuronoside [cytosol] + HCO3- [extracellular] + S-glutathionyl-2-4-dinitrobenzene [extracellular]
   Genes: SLCO1B1
   Evidence: PMID 14579113, 11076396 Closed in the default model.

205. Glucuronidated Compound Transport
   bilirubin-monoglucuronoside [cytosol] → bilirubin-monoglucuronoside [endoplasmic reticulum] Closed in the default model.

206. MAR01897
   ATP [endoplasmic reticulum] + bilirubin-monoglucuronoside [endoplasmic reticulum] + H2O [endoplasmic reticulum] → ADP [endoplasmic reticulum] + bilirubin-monoglucuronoside [extracellular] + H+ [endoplasmic reticulum] + Pi [endoplasmic reticulum]
   Genes: ABCC2 or ABCC1
   Evidence: PMID 16983557, 16847695 Closed in the default model.

207. MAR06162
   bilirubin-monoglucuronoside [extracellular] + HCO3- [cytosol] + S-glutathionyl-ethacrynic acid [cytosol] → bilirubin-monoglucuronoside [cytosol] + HCO3- [extracellular] + S-glutathionyl-ethacrynic acid [extracellular]
   Genes: SLCO1B1
   Evidence: PMID 14579113, 11076396 Closed in the default model.

208. MAR06143
   20-hydroxy-arachidonate [cytosol] + HCO3- [extracellular] + S-glutathionyl-2-4-dinitrobenzene [extracellular] → 20-hydroxy-arachidonate [extracellular] + HCO3- [cytosol] + S-glutathionyl-2-4-dinitrobenzene [cytosol]
   Genes: SLCO1B1
   Evidence: PMID 14579113, 11076396 Closed in the default model.

209. MAR01878
   HCO3- [cytosol] + taurocholate [extracellular] → HCO3- [extracellular] + taurocholate [cytosol]
   Genes: SLCO1A2 or SLCO4A1 or SLCO1B3 or SLCO1B1 Closed in the default model.

210. MAR06144
   20-hydroxy-arachidonate [cytosol] + HCO3- [extracellular] + S-glutathionyl-ethacrynic acid [extracellular] → 20-hydroxy-arachidonate [extracellular] + HCO3- [cytosol] + S-glutathionyl-ethacrynic acid [cytosol]
   Genes: SLCO1B1
   Evidence: PMID 14579113, 11076396 Closed in the default model.

211. MAR01899
   HCO3- [cytosol] + noradrenaline [extracellular] + S-glutathionyl-2-4-dinitrobenzene [cytosol] → HCO3- [extracellular] + noradrenaline [cytosol] + S-glutathionyl-2-4-dinitrobenzene [extracellular]
   Genes: SLC7A9 or SLCO1A2 or SLCO1B3
   Evidence: PMID 14579113 Closed in the default model.

212. MAR06146
   HCO3- [cytosol] + S-glutathionyl-2-4-dinitrobenzene [cytosol] + thromboxane B2 [extracellular] ⇌ HCO3- [extracellular] + S-glutathionyl-2-4-dinitrobenzene [extracellular] + thromboxane B2 [cytosol]
   Genes: SLCO1B1
   Evidence: PMID 14579113, 11076396

213. MAR06156
   HCO3- [cytosol] + leukotriene E4 [extracellular] + S-glutathionyl-ethacrynic acid [cytosol] ⇌ HCO3- [extracellular] + leukotriene E4 [cytosol] + S-glutathionyl-ethacrynic acid [extracellular]
   Genes: SLCO1B1
   Evidence: PMID 14579113, 11076396

214. MAR06159
   HCO3- [cytosol] + leukotriene F4 [extracellular] + S-glutathionyl-ethacrynic acid [cytosol] ⇌ HCO3- [extracellular] + leukotriene F4 [cytosol] + S-glutathionyl-ethacrynic acid [extracellular]
   Genes: SLCO1B1
   Evidence: PMID 14579113, 11076396

215. MAR06164
   HCO3- [cytosol] + prostaglandin A1 [extracellular] + S-glutathionyl-2-4-dinitrobenzene [cytosol] ⇌ HCO3- [extracellular] + prostaglandin A1 [cytosol] + S-glutathionyl-2-4-dinitrobenzene [extracellular]
   Genes: SLCO1B1
   Evidence: PMID 14579113, 11076396

216. MAR06166
   glutathionyl-leukotriene C4 [cytosol] + HCO3- [cytosol] + prostaglandin A2 [extracellular] ⇌ glutathionyl-leukotriene C4 [extracellular] + HCO3- [extracellular] + prostaglandin A2 [cytosol]
   Genes: SLCO1B1
   Evidence: PMID 14579113, 11076396

217. MAR06172
   glutathionyl-leukotriene C4 [cytosol] + HCO3- [cytosol] + prostaglandin B2 [extracellular] ⇌ glutathionyl-leukotriene C4 [extracellular] + HCO3- [extracellular] + prostaglandin B2 [cytosol]
   Genes: SLCO1B1
   Evidence: PMID 14579113, 11076396

218. MAR06184
   glutathionyl-leukotriene C4 [cytosol] + HCO3- [cytosol] + prostaglandin D2 [extracellular] ⇌ glutathionyl-leukotriene C4 [extracellular] + HCO3- [extracellular] + prostaglandin D2 [cytosol]
   Genes: SLCO1B1
   Evidence: PMID 14579113, 11076396

219. MAR06199
   glutathionyl-leukotriene C4 [cytosol] + HCO3- [cytosol] + prostaglandin F2alpha [extracellular] ⇌ glutathionyl-leukotriene C4 [extracellular] + HCO3- [extracellular] + prostaglandin F2alpha [cytosol]
   Genes: SLCO1B1
   Evidence: PMID 14579113, 11076396

220. MAR06191
   HCO3- [cytosol] + prostaglandin E1 [extracellular] + S-glutathionyl-2-4-dinitrobenzene [cytosol] ⇌ HCO3- [extracellular] + prostaglandin E1 [cytosol] + S-glutathionyl-2-4-dinitrobenzene [extracellular]
   Genes: SLCO1B1
   Evidence: PMID 14579113, 11076396

221. MAR06198
   HCO3- [cytosol] + prostaglandin F1alpha [extracellular] + S-glutathionyl-ethacrynic acid [cytosol] ⇌ HCO3- [extracellular] + prostaglandin F1alpha [cytosol] + S-glutathionyl-ethacrynic acid [extracellular]
   Genes: SLCO1B1
   Evidence: PMID 14579113, 11076396

222. Resistance-Nodulation-Cell Division (Rnd) Tcdb:2.A.60.1.2
   GSH [cytosol] + HCO3- [cytosol] + 10-HETE [extracellular] ⇌ 10-HETE [cytosol] + GSH [extracellular] + HCO3- [extracellular]
   Genes: SLCO2A1
   Evidence: PMID 11076394, 11076396, 14579113

223. Transport of W-Hydroxyl Arachidonic Acid, Active Transport
   10-HETE [cytosol] + ATP [cytosol] + H2O [cytosol] → ADP [cytosol] + H+ [cytosol] + Pi [cytosol] + 10-HETE [extracellular]
   Evidence: PMID 24653705, 9831619, 5555776, 23104810 Closed in the default model.

224. Resistance-Nodulation-Cell Division (Rnd) Tcdb:2.A.60.1.5
   glutathionyl-leukotriene C4 [cytosol] + HCO3- [cytosol] + 10-HETE [extracellular] → 10-HETE [cytosol] + glutathionyl-leukotriene C4 [extracellular] + HCO3- [extracellular]
   Genes: SLCO1B1
   Evidence: PMID 11076396, 14579113 Closed in the default model.

225. Transport of W-Hydroxyl Arachidonic Acid, Diffusion
   10-HETE [cytosol] → 10-HETE [extracellular] Closed in the default model.

226. Resistance-Nodulation-Cell Division (Rnd) Tcdb:2.A.60.1.5
   HCO3- [cytosol] + S-glutathionyl-2-4-dinitrobenzene [cytosol] + 10-HETE [extracellular] → 10-HETE [cytosol] + HCO3- [extracellular] + S-glutathionyl-2-4-dinitrobenzene [extracellular]
   Genes: SLCO1B1
   Evidence: PMID 11076396, 14579113 Closed in the default model.

227. Transport of Phosphoenolpyruvate, EC 1.5.1.2
   HCO3- [extracellular] + PEP [cytosol] ⇌ HCO3- [cytosol] + PEP [extracellular]

228. MAR01900
   HCO3- [cytosol] + noradrenaline [extracellular] + S-glutathionyl-ethacrynic acid [cytosol] → HCO3- [extracellular] + noradrenaline [cytosol] + S-glutathionyl-ethacrynic acid [extracellular]
   Genes: SLC7A9 or SLCO1A2 or SLCO1B3
   Evidence: PMID 14579113 Closed in the default model.

229. Transport of Deoxycholate, Antiport with Bicarbonate
   3alpha,12alpha-dihydroxy-5beta-cholanate [cytosol] + HCO3- [extracellular] ⇌ HCO3- [cytosol] + 3alpha,12alpha-dihydroxy-5beta-cholanate [extracellular]
   Evidence: PMID 9334206

230. MAR01902
   HCO3- [cytosol] + serotonin [extracellular] + S-glutathionyl-2-4-dinitrobenzene [cytosol] → HCO3- [extracellular] + serotonin [cytosol] + S-glutathionyl-2-4-dinitrobenzene [extracellular]
   Genes: SLC7A9 or SLCO1A2 or SLCO1B3
   Evidence: PMID 14579113 Closed in the default model.

231. Transport of Taurodeoxycholate, Antiport with Bicarbonate
   HCO3- [extracellular] + taurodeoxycholate [cytosol] ⇌ HCO3- [cytosol] + taurodeoxycholate [extracellular]
   Evidence: PMID 9334206

232. MAR01903
   HCO3- [cytosol] + serotonin [extracellular] + S-glutathionyl-ethacrynic acid [cytosol] → HCO3- [extracellular] + serotonin [cytosol] + S-glutathionyl-ethacrynic acid [extracellular]
   Genes: SLC7A9 or SLCO1A2 or SLCO1B3
   Evidence: PMID 14579113 Closed in the default model.

233. Transport of 5Beta-Cholestane-3Alpha, 7Alpha, 12Alpha, 24S, 25-Pentol, Atiport with Bicarbonate
   HCO3- [extracellular] + 5beta-cholestane-3alpha,7alpha,12alpha,24s,25-pentol [cytosol] → HCO3- [cytosol] + 5beta-cholestane-3alpha,7alpha,12alpha,24s,25-pentol [extracellular]
   Evidence: PMID 9334206 Closed in the default model.

234. MAR01904
   acetylcholine [extracellular] + glutathionyl-leukotriene C4 [cytosol] + HCO3- [cytosol] → acetylcholine [cytosol] + glutathionyl-leukotriene C4 [extracellular] + HCO3- [extracellular]
   Genes: SLC7A9 or SLCO1A2 or SLCO1B3
   Evidence: PMID 14579113 Closed in the default model.

235. MAR06245
   acetylcholine [cytosol] → acetylcholine [extracellular]
   Genes: SLC22A2 or SLC22A3 or SLC22A1
   Evidence: PMID 12883891 Closed in the default model.

236. MAR01905
   acetylcholine [extracellular] + HCO3- [cytosol] + S-glutathionyl-2-4-dinitrobenzene [cytosol] → acetylcholine [cytosol] + HCO3- [extracellular] + S-glutathionyl-2-4-dinitrobenzene [extracellular]
   Genes: SLC7A9 or SLCO1A2 or SLCO1B3
   Evidence: PMID 14579113 Closed in the default model.

237. MAR07681
   3 acetylcholine [cytosol] + 2 ATP [cytosol] + 2 H2O [cytosol] → 3 acetylcholine [extracellular] + 2 ADP [cytosol] + 2 H+ [cytosol] + 2 Pi [cytosol]
   Genes: SLC18A3 Closed in the default model.

238. MAR01906
   acetylcholine [extracellular] + HCO3- [cytosol] + S-glutathionyl-ethacrynic acid [cytosol] → acetylcholine [cytosol] + HCO3- [extracellular] + S-glutathionyl-ethacrynic acid [extracellular]
   Genes: SLC7A9 or SLCO1A2 or SLCO1B3
   Evidence: PMID 14579113 Closed in the default model.

239. MAR08363
   acetylcholine [cytosol] → acetylcholine [nucleus] Closed in the default model.

240. Acetylcholine Secretion via Secretory Vesicle (ATP Driven)
   acetylcholine [cytosol] + ATP [cytosol] + H2O [cytosol] → acetylcholine [extracellular] + ADP [cytosol] + H+ [cytosol] + Pi [cytosol]
   Genes: SLC18A3
   Evidence: PMID 12827358, 15383652 Closed in the default model.

241. MAR06216
   acetylcholine [extracellular] + GSH [cytosol] + HCO3- [cytosol] → acetylcholine [cytosol] + GSH [extracellular] + HCO3- [extracellular]
   Genes: SLCO1A2 and SLCO1B3
   Evidence: PMID 14579113 Closed in the default model.

242. Malonate Transport, Antiport with Bicarbonate
   HCO3- [extracellular] + malonate [cytosol] → HCO3- [cytosol] + malonate [extracellular]
   Evidence: PMID 3627105 Closed in the default model.

243. MAR01907
   dopamine [extracellular] + glutathionyl-leukotriene C4 [cytosol] + HCO3- [cytosol] → dopamine [cytosol] + glutathionyl-leukotriene C4 [extracellular] + HCO3- [extracellular]
   Genes: SLC7A9 or SLCO1A2 or SLCO1B3
   Evidence: PMID 14579113 Closed in the default model.

244. MAR06732
   dopamine [cytosol] → dopamine [extracellular]
   Genes: SLC22A2 or SLC22A3 or SLC29A4 or SLC22A1
   Evidence: PMID 12883891 Closed in the default model.

245. MAR01908
   dopamine [extracellular] + HCO3- [cytosol] + S-glutathionyl-2-4-dinitrobenzene [cytosol] → dopamine [cytosol] + HCO3- [extracellular] + S-glutathionyl-2-4-dinitrobenzene [extracellular]
   Genes: SLC7A9 or SLCO1A2 or SLCO1B3
   Evidence: PMID 14579113 Closed in the default model.

246. MAR07636
   2 ATP [cytosol] + 3 dopamine [cytosol] + 2 H2O [cytosol] → 2 ADP [cytosol] + 3 dopamine [extracellular] + 2 H+ [cytosol] + 2 Pi [cytosol]
   Genes: SLC18A1 or SLC18A2 Closed in the default model.

247. MAR01909
   dopamine [extracellular] + HCO3- [cytosol] + S-glutathionyl-ethacrynic acid [cytosol] → dopamine [cytosol] + HCO3- [extracellular] + S-glutathionyl-ethacrynic acid [extracellular]
   Genes: SLC7A9 or SLCO1A2 or SLCO1B3
   Evidence: PMID 14579113 Closed in the default model.

248. Secretion of Dopamine via Secretory Vesicle (ATP Driven), EC 2.1.1.6
   ATP [cytosol] + dopamine [cytosol] + H2O [cytosol] → ADP [cytosol] + dopamine [extracellular] + H+ [cytosol] + Pi [cytosol]
   Genes: SLC18A1 or SLC18A2
   Evidence: PMID 12827358, 15383652 Closed in the default model.

249. MAR06217
   dopamine [extracellular] + GSH [cytosol] + HCO3- [cytosol] → dopamine [cytosol] + GSH [extracellular] + HCO3- [extracellular]
   Genes: SLCO1A2 and SLCO1B3
   Evidence: PMID 14579113 Closed in the default model.

250. Ursodeoxycholic acid 3-sulfate transport via bicarbonate countertransport
   HCO3- [cytosol] + Ursodeoxycholic acid 3-sulfate [extracellular] ⇌ HCO3- [extracellular] + Ursodeoxycholic acid 3-sulfate [cytosol]
   Genes: SLCO1B3 or SLCO1B1
   Evidence: PMID 19131563

251. Ursodeoxycholic acid 3-sulfate ABC bile acid transporter
   ATP [cytosol] + H2O [cytosol] + Ursodeoxycholic acid 3-sulfate [cytosol] → ADP [cytosol] + H+ [cytosol] + Pi [cytosol] + Ursodeoxycholic acid 3-sulfate [extracellular]
   Genes: ABCC2 or ABCC3 or ABCG2 or ABCC4
   Evidence: PMID 19131563, 25210150 Closed in the default model.

252. MAR06733
   dopamine [extracellular] + 2 Na+ [extracellular] → dopamine [cytosol] + 2 Na+ [cytosol]
   Genes: SLC6A2 or SLC6A3

253. MAR09614
   dopamine [extracellular] + Na+ [extracellular] → dopamine [cytosol] + Na+ [cytosol]
   Genes: SLC6A3 Closed in the default model.

254. Dopa Transport by Ent4
   dopamine [extracellular] + H+ [extracellular] → dopamine [cytosol] + H+ [cytosol]
   Genes: SLC29A4 Closed in the default model.

255. MAR01914
   HCO3- [cytosol] + sulfate [extracellular] → HCO3- [extracellular] + sulfate [cytosol]
   Genes: SLC26A3 or SLC26A8 or SLC26A1 or SLC26A7 or SLC26A2 or SLC26A9 or SLC26A11
   Evidence: PMID 12759755 Closed in the default model.

256. MAR01913
   2 ATP [cytosol] + 2 H2O [cytosol] + sulfate [cytosol] → 2 ADP [cytosol] + 2 H+ [cytosol] + 2 Pi [cytosol] + sulfate [extracellular]
   Evidence: PMID 15297262 Closed in the default model.

257. MAR04946
   2 HCO3- [cytosol] + sulfate [extracellular] → 2 HCO3- [extracellular] + sulfate [cytosol]
   Genes: SLC26A3 or SLC26A8 or SLC26A1 or SLC26A7 or SLC26A2 or SLC26A9 or SLC26A11
   Evidence: PMID 12759755 Closed in the default model.

258. MAR06530
   chloride [extracellular] + 2 sulfate [cytosol] → chloride [cytosol] + 2 sulfate [extracellular]
   Genes: SLC26A6

259. MAR07699
   2 Na+ [extracellular] + sulfate [extracellular] → 2 Na+ [cytosol] + sulfate [cytosol]
   Genes: SLC13A1 or SLC13A4 Closed in the default model.

260. MAR07770
   sulfate [cytosol] ⇌ sulfate [lysosome]

261. Active Transport, EC 4.1.3.6
   ATP [cytosol] + H2O [cytosol] + sulfate [cytosol] → ADP [cytosol] + H+ [cytosol] + Pi [cytosol] + sulfate [extracellular]
   Evidence: PMID 15297262 Closed in the default model.

262. MAR07700
   3 Na+ [extracellular] + sulfate [extracellular] → 3 Na+ [cytosol] + sulfate [cytosol]
   Genes: SLC13A1 Closed in the default model.

263. Transport of 5-Hydroxyindoleacetate
   sulfate [cytosol] + 5-hydroxyindoleacetate [extracellular] ⇌ 5-hydroxyindoleacetate [cytosol] + sulfate [extracellular]
   Genes: SLC4A1

264. MAR08736
   oxalate [cytosol] + 2 sulfate [extracellular] → oxalate [extracellular] + 2 sulfate [cytosol]
   Genes: SLC26A6 Closed in the default model.

265. Transport of Quinolinic Acid
   sulfate [cytosol] + quinolinate [extracellular] ⇌ quinolinate [cytosol] + sulfate [extracellular]
   Genes: SLC22A6

266. MAR09590
   2 H+ [extracellular] + sulfate [extracellular] → 2 H+ [cytosol] + sulfate [cytosol]
   Genes: SLC26A1 or SLC26A2 Closed in the default model.

267. Folate Transport by Oats
   folate [extracellular] + sulfate [cytosol] → folate [cytosol] + sulfate [extracellular]
   Genes: SLC22A7 or SLC22A8 or SLC22A11 Closed in the default model.

268. Transport of Methylmalonate, Antiport with Sulphate
   methylmalonate [cytosol] + sulfate [extracellular] → sulfate [cytosol] + methylmalonate [extracellular]
   Evidence: PMID 18213522 Closed in the default model.

269. Transport of Methylmalonate, Antiport with Thio-Sulphate
   methylmalonate [cytosol] + thiosulfate [extracellular] ⇌ thiosulfate [cytosol] + methylmalonate [extracellular]
   Evidence: PMID 18213522

270. Transport of Methylmalonate, Antiport with Phsophate
   methylmalonate [cytosol] + Pi [extracellular] ⇌ Pi [cytosol] + methylmalonate [extracellular]
   Evidence: PMID 18213522

271. MAR04433
   glutathionyl-leukotriene C4 [cytosol] + HCO3- [cytosol] + histamine [extracellular] → glutathionyl-leukotriene C4 [extracellular] + HCO3- [extracellular] + histamine [cytosol]
   Genes: SLCO1A2 and SLCO1B3
   Evidence: PMID 14579113 Closed in the default model.

272. MAR04999
   histamine [cytosol] → histamine [extracellular]
   Genes: SLC22A2 or SLC22A3 or SLC22A1
   Evidence: PMID 12883891 Closed in the default model.

273. MAR04434
   HCO3- [cytosol] + histamine [extracellular] + S-glutathionyl-2-4-dinitrobenzene [cytosol] → HCO3- [extracellular] + histamine [cytosol] + S-glutathionyl-2-4-dinitrobenzene [extracellular]
   Genes: SLCO1A2 and SLCO1B3
   Evidence: PMID 14579113 Closed in the default model.

274. MAR07633
   2 ATP [cytosol] + 2 H2O [cytosol] + 3 histamine [cytosol] → 2 ADP [cytosol] + 2 H+ [cytosol] + 3 histamine [extracellular] + 2 Pi [cytosol]
   Genes: SLC18A1 or SLC18A2

275. MAR04435
   HCO3- [cytosol] + histamine [extracellular] + S-glutathionyl-ethacrynic acid [cytosol] → HCO3- [extracellular] + histamine [cytosol] + S-glutathionyl-ethacrynic acid [extracellular]
   Genes: SLCO1A2 and SLCO1B3
   Evidence: PMID 14579113 Closed in the default model.

276. Histamine Secretion via Secretory Vesicle (ATP Driven), EC 2.7.1.1
   ATP [cytosol] + H2O [cytosol] + histamine [cytosol] → ADP [cytosol] + H+ [cytosol] + histamine [extracellular] + Pi [cytosol]
   Genes: SLC18A1 or SLC18A2
   Evidence: PMID 12827358, 15383652 Closed in the default model.

277. MAR04436
   GSH [cytosol] + HCO3- [cytosol] + histamine [extracellular] → GSH [extracellular] + HCO3- [extracellular] + histamine [cytosol]
   Genes: SLCO1A2 and SLCO1B3
   Evidence: PMID 14579113 Closed in the default model.

278. S-Adenosyl-L-Methionine:Histamine N-Tele-Methyltransferase, Extracellular
   histamine + SAM → H+ + SAH + N-methylhistamine  (extracellular)
   Genes: HNMT
   Evidence: PMID 12358773

279. MAR05432
   HCO3- [cytosol] + Na+ [cytosol] → HCO3- [extracellular] + Na+ [extracellular]
   Genes: SLC4A7

280. MAR05448
   HCO3- [cytosol] + 2 Na+ [cytosol] → HCO3- [extracellular] + 2 Na+ [extracellular]
   Genes: SLC4A4 or SLC4A5
   Evidence: PMID 14722772 Closed in the default model.

281. MAR06061
   GSH [cytosol] + HCO3- [cytosol] + taurolithocholate [extracellular] → GSH [extracellular] + HCO3- [extracellular] + taurolithocholate [cytosol]
   Genes: SLCO1A2 and SLCO1B3
   Evidence: PMID 11076394, 11076396, 14579113 Closed in the default model.

282. Transprot of Taurolithocholate, Peroxisomal
   taurolithocholate [cytosol] → taurolithocholate [peroxisome] Closed in the default model.

283. MAR06062
   glycolithocholate [extracellular] + GSH [cytosol] + HCO3- [cytosol] → glycolithocholate [cytosol] + GSH [extracellular] + HCO3- [extracellular]
   Genes: SLCO1A2 and SLCO1B3
   Evidence: PMID 11076394, 11076396, 14579113 Closed in the default model.

284. MAR06063
   GSH [cytosol] + HCO3- [cytosol] + ursodeoxycholate [extracellular] → GSH [extracellular] + HCO3- [extracellular] + ursodeoxycholate [cytosol]
   Genes: SLCO1A2 and SLCO1B3
   Evidence: PMID 11076394, 11076396, 14579113 Closed in the default model.

285. Transport of Bile Acid, Ursodeoxycholate, Active Transport
   ATP [cytosol] + H2O [cytosol] + ursodeoxycholate [cytosol] → ADP [cytosol] + H+ [cytosol] + Pi [cytosol] + ursodeoxycholate [extracellular]
   Genes: ABCC2 or ABCB11 or ABCC3 or ABCC4
   Evidence: PMID 19498215 Closed in the default model.

286. MAR06078
   HCO3- [cytosol] + S-glutathionyl-2-4-dinitrobenzene [cytosol] + ursodeoxycholate [extracellular] → HCO3- [extracellular] + S-glutathionyl-2-4-dinitrobenzene [extracellular] + ursodeoxycholate [cytosol]
   Genes: SLCO1A2 and SLCO1B3
   Evidence: PMID 11076394, 11076396, 14579113 Closed in the default model.

287. MAR06079
   HCO3- [cytosol] + S-glutathionyl-ethacrynic acid [cytosol] + ursodeoxycholate [extracellular] → HCO3- [extracellular] + S-glutathionyl-ethacrynic acid [extracellular] + ursodeoxycholate [cytosol]
   Genes: SLCO1A2 and SLCO1B3
   Evidence: PMID 11076394, 11076396, 14579113 Closed in the default model.

288. Ursodeoxycholic acid transport via bicarbonate countertransport
   HCO3- [cytosol] + ursodeoxycholate [extracellular] → HCO3- [extracellular] + ursodeoxycholate [cytosol]
   Genes: SLCO1B3 or SLCO1B1 or SLC51A or SLC51B
   Evidence: PMID 25210150, 26579438 Closed in the default model.

289. Ursodeoxycholic acid transport via sodium cotransport
   2 Na+ [extracellular] + ursodeoxycholate [extracellular] → 2 Na+ [cytosol] + ursodeoxycholate [cytosol]
   Genes: SLC10A1 or SLC10A2
   Evidence: PMID 25210150, 26579438 Closed in the default model.

290. MAR06064
   GSH [cytosol] + HCO3- [cytosol] + tauroursodeoxycholate [extracellular] → GSH [extracellular] + HCO3- [extracellular] + tauroursodeoxycholate [cytosol]
   Genes: SLCO1A2 and SLCO1B3
   Evidence: PMID 11076394, 11076396, 14579113 Closed in the default model.

291. MAR06065
   glycoursodeoxycholate [extracellular] + GSH [cytosol] + HCO3- [cytosol] → glycoursodeoxycholate [cytosol] + GSH [extracellular] + HCO3- [extracellular]
   Genes: SLCO1A2 and SLCO1B3
   Evidence: PMID 11076394, 11076396, 14579113 Closed in the default model.

292. MAR06066
   GSH [cytosol] + HCO3- [cytosol] + sulfoglycolithocholate [extracellular] → GSH [extracellular] + HCO3- [extracellular] + sulfoglycolithocholate [cytosol]
   Genes: SLCO1A2 and SLCO1B3
   Evidence: PMID 11076394, 11076396, 14579113 Closed in the default model.

293. MAR06067
   GSH [cytosol] + HCO3- [cytosol] + sulfotaurolithocholate [extracellular] → GSH [extracellular] + HCO3- [extracellular] + sulfotaurolithocholate [cytosol]
   Genes: SLCO1A2 and SLCO1B3
   Evidence: PMID 11076394, 11076396, 14579113 Closed in the default model.

294. MAR06392
   ATP [cytosol] + H2O [cytosol] + sulfotaurolithocholate [cytosol] → ADP [cytosol] + H+ [cytosol] + Pi [cytosol] + sulfotaurolithocholate [extracellular]
   Genes: ABCC1
   Evidence: PMID 17404808

295. MAR06089
   glutathionyl-leukotriene C4 [cytosol] + HCO3- [cytosol] + sulfotaurolithocholate [extracellular] → glutathionyl-leukotriene C4 [extracellular] + HCO3- [extracellular] + sulfotaurolithocholate [cytosol]
   Genes: SLCO1A2 and SLCO1B3
   Evidence: PMID 11076394, 11076396, 14579113 Closed in the default model.

296. MAR06090
   HCO3- [cytosol] + S-glutathionyl-2-4-dinitrobenzene [cytosol] + sulfotaurolithocholate [extracellular] → HCO3- [extracellular] + S-glutathionyl-2-4-dinitrobenzene [extracellular] + sulfotaurolithocholate [cytosol]
   Genes: SLCO1A2 and SLCO1B3
   Evidence: PMID 11076394, 11076396, 14579113 Closed in the default model.

297. MAR06091
   HCO3- [cytosol] + S-glutathionyl-ethacrynic acid [cytosol] + sulfotaurolithocholate [extracellular] → HCO3- [extracellular] + S-glutathionyl-ethacrynic acid [extracellular] + sulfotaurolithocholate [cytosol]
   Genes: SLCO1A2 and SLCO1B3
   Evidence: PMID 11076394, 11076396, 14579113 Closed in the default model.

298. MAR09621
   Na+ [extracellular] + sulfotaurolithocholate [extracellular] → Na+ [cytosol] + sulfotaurolithocholate [cytosol]
   Genes: SLC10A6

299. MAR06072
   HCO3- [cytosol] + S-glutathionyl-2-4-dinitrobenzene [cytosol] + taurolithocholate [extracellular] → HCO3- [extracellular] + S-glutathionyl-2-4-dinitrobenzene [extracellular] + taurolithocholate [cytosol]
   Genes: SLCO1A2 and SLCO1B3
   Evidence: PMID 11076394, 11076396, 14579113 Closed in the default model.

300. MAR06073
   HCO3- [cytosol] + S-glutathionyl-ethacrynic acid [cytosol] + taurolithocholate [extracellular] → HCO3- [extracellular] + S-glutathionyl-ethacrynic acid [extracellular] + taurolithocholate [cytosol]
   Genes: SLCO1A2 and SLCO1B3
   Evidence: PMID 11076394, 11076396, 14579113 Closed in the default model.

301. MAR06074
   glutathionyl-leukotriene C4 [cytosol] + glycolithocholate [extracellular] + HCO3- [cytosol] → glutathionyl-leukotriene C4 [extracellular] + glycolithocholate [cytosol] + HCO3- [extracellular]
   Genes: SLCO1A2 and SLCO1B3
   Evidence: PMID 11076394, 11076396, 14579113 Closed in the default model.

302. MAR06075
   glycolithocholate [extracellular] + HCO3- [cytosol] + S-glutathionyl-2-4-dinitrobenzene [cytosol] → glycolithocholate [cytosol] + HCO3- [extracellular] + S-glutathionyl-2-4-dinitrobenzene [extracellular]
   Genes: SLCO1A2 and SLCO1B3
   Evidence: PMID 11076394, 11076396, 14579113 Closed in the default model.

303. MAR06076
   glycolithocholate [extracellular] + HCO3- [cytosol] + S-glutathionyl-ethacrynic acid [cytosol] → glycolithocholate [cytosol] + HCO3- [extracellular] + S-glutathionyl-ethacrynic acid [extracellular]
   Genes: SLCO1A2 and SLCO1B3
   Evidence: PMID 11076394, 11076396, 14579113 Closed in the default model.

304. MAR06081
   HCO3- [cytosol] + S-glutathionyl-2-4-dinitrobenzene [cytosol] + tauroursodeoxycholate [extracellular] → HCO3- [extracellular] + S-glutathionyl-2-4-dinitrobenzene [extracellular] + tauroursodeoxycholate [cytosol]
   Genes: SLCO1A2 and SLCO1B3
   Evidence: PMID 11076394, 11076396, 14579113 Closed in the default model.

305. MAR06082
   HCO3- [cytosol] + S-glutathionyl-ethacrynic acid [cytosol] + tauroursodeoxycholate [extracellular] → HCO3- [extracellular] + S-glutathionyl-ethacrynic acid [extracellular] + tauroursodeoxycholate [cytosol]
   Genes: SLCO1A2 and SLCO1B3
   Evidence: PMID 11076394, 11076396, 14579113 Closed in the default model.

306. MAR06084
   glycoursodeoxycholate [extracellular] + HCO3- [cytosol] + S-glutathionyl-2-4-dinitrobenzene [cytosol] → glycoursodeoxycholate [cytosol] + HCO3- [extracellular] + S-glutathionyl-2-4-dinitrobenzene [extracellular]
   Genes: SLCO1A2 and SLCO1B3
   Evidence: PMID 11076394, 11076396, 14579113 Closed in the default model.

307. MAR06085
   glycoursodeoxycholate [extracellular] + HCO3- [cytosol] + S-glutathionyl-ethacrynic acid [cytosol] → glycoursodeoxycholate [cytosol] + HCO3- [extracellular] + S-glutathionyl-ethacrynic acid [extracellular]
   Genes: SLCO1A2 and SLCO1B3
   Evidence: PMID 11076394, 11076396, 14579113 Closed in the default model.

308. MAR06087
   HCO3- [cytosol] + S-glutathionyl-2-4-dinitrobenzene [cytosol] + sulfoglycolithocholate [extracellular] → HCO3- [extracellular] + S-glutathionyl-2-4-dinitrobenzene [extracellular] + sulfoglycolithocholate [cytosol]
   Genes: SLCO1A2 and SLCO1B3
   Evidence: PMID 11076394, 11076396, 14579113 Closed in the default model.

309. MAR06088
   HCO3- [cytosol] + S-glutathionyl-ethacrynic acid [cytosol] + sulfoglycolithocholate [extracellular] → HCO3- [extracellular] + S-glutathionyl-ethacrynic acid [extracellular] + sulfoglycolithocholate [cytosol]
   Genes: SLCO1A2 and SLCO1B3
   Evidence: PMID 11076394, 11076396, 14579113 Closed in the default model.

310. MAR06093
   HCO3- [cytosol] + S-glutathionyl-2-4-dinitrobenzene [cytosol] + sulfochenodeoxycholate [extracellular] → HCO3- [extracellular] + S-glutathionyl-2-4-dinitrobenzene [extracellular] + sulfochenodeoxycholate [cytosol]
   Genes: SLCO1A2 and SLCO1B3
   Evidence: PMID 11076394, 11076396, 14579113 Closed in the default model.

311. Transport of Bile Acid, Sulfochenodeoxycholate, Active Transport
   ATP [cytosol] + H2O [cytosol] + sulfochenodeoxycholate [cytosol] → ADP [cytosol] + H+ [cytosol] + Pi [cytosol] + sulfochenodeoxycholate [extracellular]
   Genes: ABCC2 or ABCC3 or ABCG2 or ABCC4
   Evidence: PMID 19498215 Closed in the default model.

312. MAR05439
   2 Na+ [extracellular] + sulfochenodeoxycholate [extracellular] → 2 Na+ [cytosol] + sulfochenodeoxycholate [cytosol]
   Genes: SLC10A1 or SLC10A2
   Evidence: PMID 11076396, 11819755, 17404808, 6384004 Closed in the default model.

313. MAR06094
   HCO3- [cytosol] + S-glutathionyl-ethacrynic acid [cytosol] + sulfochenodeoxycholate [extracellular] → HCO3- [extracellular] + S-glutathionyl-ethacrynic acid [extracellular] + sulfochenodeoxycholate [cytosol]
   Genes: SLCO1A2 and SLCO1B3
   Evidence: PMID 11076394, 11076396, 14579113 Closed in the default model.

314. Chenodeoxycholic acid 3-sulfate transport via bicarbonate countertransport
   HCO3- [cytosol] + sulfochenodeoxycholate [extracellular] → HCO3- [extracellular] + sulfochenodeoxycholate [cytosol]
   Genes: SLCO1B3 or SLCO1B1
   Evidence: PMID 19131563 Closed in the default model.

315. MAR06096
   HCO3- [cytosol] + thyroxine [extracellular] → HCO3- [extracellular] + thyroxine [cytosol]
   Genes: SLCO1A2 or SLCO4A1 or SLCO1B1 or SLCO1C1 Closed in the default model.

316. MAR06055
   thyroxine [cytosol] → thyroxine [extracellular]
   Genes: SLCO4A1 or SLCO1B1 or SLCO1C1 or SLC16A2 or SLCO3A1
   Evidence: PMID 12883891, 12856180, 11023036, 1554704, 18021224, 4553030, 793184, 8725559, 8781017, 12739169 Closed in the default model.

317. MAR06097
   GSH [cytosol] + HCO3- [cytosol] + thyroxine [extracellular] → GSH [extracellular] + HCO3- [extracellular] + thyroxine [cytosol]
   Genes: SLCO1A2 and SLCO1B3
   Evidence: PMID 11076394, 11076396, 14579113 Closed in the default model.

318. MAR06112
   HCO3- [cytosol] + S-glutathionyl-2-4-dinitrobenzene [cytosol] + thyroxine [extracellular] → HCO3- [extracellular] + S-glutathionyl-2-4-dinitrobenzene [extracellular] + thyroxine [cytosol]
   Genes: SLCO1A2 and SLCO1B3
   Evidence: PMID 14579113, 11076396 Closed in the default model.

319. MAR06113
   HCO3- [cytosol] + S-glutathionyl-ethacrynic acid [cytosol] + thyroxine [extracellular] → HCO3- [extracellular] + S-glutathionyl-ethacrynic acid [extracellular] + thyroxine [cytosol]
   Genes: SLCO1A2 and SLCO1B3
   Evidence: PMID 14579113, 11076396 Closed in the default model.

320. MAR06098
   HCO3- [cytosol] + triiodothyronine [extracellular] → HCO3- [extracellular] + triiodothyronine [cytosol]
   Genes: SLCO1A2 or SLCO4A1 or SLCO1B3 or SLCO1B1 or SLCO1C1 Closed in the default model.

321. MAR06056
   triiodothyronine [cytosol] → triiodothyronine [extracellular]
   Genes: SLC16A2
   Evidence: PMID 12883891, 12856180, 11023036, 1554704, 18021224, 4553030, 793184, 8725559, 8781017, 12739169 Closed in the default model.

322. MAR06099
   GSH [cytosol] + HCO3- [cytosol] + triiodothyronine [extracellular] → GSH [extracellular] + HCO3- [extracellular] + triiodothyronine [cytosol]
   Genes: SLCO1A2 and SLCO1B3
   Evidence: PMID 11076394, 11076396, 14579113 Closed in the default model.

Subsystem: Transport reactions